One subsystem of blankName (saracardoso/Metabolic_Models), a genome-scale metabolic model of Homo sapiens: 30 reactions and 32 genes.

reaction | equation | compartment | EC | gene rule | PMID
MAR08545 | arachidonate + O2 → 12(R)-HPETE | cytosol | 1.13.11.- | ALOX12B | -
MAR08546 | (13E)-11alpha-hydroxy-9,15-dioxoprost-13-enoate + H+ + NADPH ⇌ NADP+ + prostaglandin E1 | cytosol | - | DHRS4 or CBR1 or CBR3 | -
MAR08547 | H2O + leukotriene C4 → glycine + leukotriene F4 | cytosol | - | - | - Closed in the default model.
MAR08552 | H2O + LTD4 ⇌ glycine + leukotriene E4 | cytosol | - | - | -
MAR08549 | H2O + leukotriene F4 ⇌ glutamate + leukotriene E4 | cytosol | - | - | -
MAR08550 | GSH + leukotriene A4 → leukotriene C4 | endoplasmic reticulum | 4.4.1.20 | LTC4S | - Closed in the default model.
MAR08548 | H2O + leukotriene C4 → glutamate + LTD4 | endoplasmic reticulum | 2.3.2.2 | GGT5 or GGT1 or GGTLC2 or GGT7 or GGT2P or GGTLC1 or GGT6 | - Closed in the default model.
MAR08554 | arachidonate + H+ + NADPH + O2 → 12-hydroxy-arachidonate + H2O + NADP+ | endoplasmic reticulum | 1.14.14.1 | CYP2F1 | -
MAR08555 | arachidonate + H+ + NADPH + O2 → 18-hydroxy-arachidonate + H2O + NADP+ | endoplasmic reticulum | 1.14.14.1 | CYP4F8 | -
MAR08556 | arachidonate + H+ + NADPH + O2 → 10-HETE + H2O + NADP+ | endoplasmic reticulum | 1.14.14.1 | CYP4F12 | -
MAR08557 | arachidonate + H+ + NADPH + 2 O2 → H2O + NADP+ + prostaglandin H2 | cytosol | 1.14.99.1 | PTGS2 or PTGS1 | - Closed in the default model.
MAR08558 | arachidonate + H+ + NADPH + 2 O2 → H2O + NADP+ + prostaglandin H2 | endoplasmic reticulum | 1.14.99.1 | PTGS2 or PTGS1 | - Closed in the default model.
MAR08559 | prostaglandin D2 → prostaglandin H2 | endoplasmic reticulum | 5.3.99.2 | PTGDS or HPGDS | - Closed in the default model.
MAR08560 | prostaglandin E2 → prostaglandin H2 | endoplasmic reticulum | 5.3.99.3 | PTGES3 or PTGES2 or PTGES | - Closed in the default model.
MAR08561 | 20-OH-LTB4 + O2 → 20-COOH-LTB4 + H+ + H2O | endoplasmic reticulum | - | - | - Closed in the default model.
Cytochrome P450 Leukotriene B4 | 20-OH-LTB4 + NADPH + 1.5 O2 → 20-COOH-LTB4 + 2 H2O + NADP+ | endoplasmic reticulum | - | - | 11160764, 2172735, 3001504 Closed in the default model.
RE2078M | prostaglandin E2 → H2O + prostaglandin A2 | mitochondria | - | - | 10200320, 234423 Closed in the default model.
Long-Chain-Fatty-Acid- Coenzyme A Ligase | 6,7-dihydro-5-oxo-12-epi-LTB4 + ATP + CoA ⇌ 5-oxo-12(R)-hydroxy-eicosa-(8E,10E,14Z)-trienoyl-CoA + AMP + PPi | mitochondria | 6.2.1.3 | ACSL4 or ACSL3 or ACSL1 or ACSL6 or ACSL5 | 9784915
Long-Chain-Fatty-Acid- Coenzyme A Ligase | 6,7-dihydro-5-oxo-12-epi-LTB4 + ATP + CoA ⇌ 5-oxo-12(R)-hydroxy-eicosa-(8E,10E,14Z)-trienoyl-CoA + AMP + PPi | endoplasmic reticulum | 6.2.1.3 | ACSL4 or ACSL3 or SLC27A2 or ACSL1 or ACSL6 or ACSL5 | 9784915
Long-Chain-Fatty-Acid- Coenzyme A Ligase | 6,7-dihydro-5-oxo-12-epi-LTB4 + ATP + CoA → 5-oxo-12(R)-hydroxy-eicosa-(8E,10E,14Z)-trienoyl-CoA + AMP + PPi | peroxisome | 6.2.1.3 | ACSL4 or ACSL3 or SLC27A2 or ACSL1 or ACSL6 or ACSL5 | 9784915 Closed in the default model.
RE3421R | prostaglandin J2 → delta-12-prostaglandin J2 | endoplasmic reticulum | - | - | 11786541, 8521498 Closed in the default model.
Leukotriene-B4 20-Monooxygenase | 10,11-dihydro-12-epi-LTB4 + H+ + NADPH + O2 → 20-OH-10,11-dihydro-LTB4 + H2O + NADP+ | cytosol | 1.14.13.30 | - | 8244977, 9862787
Leukotriene-B4 20-Monooxygenase | H+ + NADPH + O2 + 10,11-dihydro-12-epi-LTB4 → 20-OH-10,11-dihydro-LTB4 + H2O + NADP+ | endoplasmic reticulum | 1.14.13.30 | CYP4F22 or CYP4F2 or CYP4F3 | 8244977, 9862787 Closed in the default model.
Long-Chain-Fatty-Acid- Coenzyme A Ligase | 10,11-dihydro-12-epi-LTB4 + ATP + CoA ⇌ 10,11-dihydro-LTB4-CoA + AMP + PPi | mitochondria | 6.2.1.3 | ACSL4 or ACSL3 or ACSL1 or ACSL6 or ACSL5 | 9784915
Long-Chain-Fatty-Acid- Coenzyme A Ligase | ATP + CoA + 10,11-dihydro-12-epi-LTB4 → 10,11-dihydro-LTB4-CoA + AMP + PPi | endoplasmic reticulum | 6.2.1.3 | ACSL4 or ACSL3 or SLC27A2 or ACSL1 or ACSL6 or ACSL5 | 9784915 Closed in the default model.
Long-Chain-Fatty-Acid- Coenzyme A Ligase | 10,11-dihydro-12-epi-LTB4 + ATP + CoA → 10,11-dihydro-LTB4-CoA + AMP + PPi | peroxisome | 6.2.1.3 | ACSL4 or ACSL3 or SLC27A2 or ACSL1 or ACSL6 or ACSL5 | 9784915 Closed in the default model.
RE3452C | 3 arachidonate + 5 H+ + 5 O2- → 3 12-peroxy-(5Z,8Z,10E,14Z)-eicosatetraenoate + 4 H2O | cytosol | - | - | 2123555
RE3490C | 15(S)-HPETE → 15(S)-HEPE + H2O | cytosol | 3.1.2.2 | - | 11034610 Closed in the default model.
Formation of 15-Keto-Prostaglandin F2A | NAD+ + prostaglandin F2alpha ⇌ H+ + NADH + 15-Keto-Prostaglandin F2A | cytosol | 1.1.1.141, 1.1.1.196 | HPGD | 21962087
Formation of Thromboxane B2 | H2O + thromboxane A2 ⇌ thromboxane B2 | cytosol | - | - | 21962087

Genes: ALOX12B, DHRS4, CBR1, CBR3, GGT5, GGT1, GGTLC2, GGT7, GGT2P, GGTLC1, GGT6, LTC4S, CYP2F1, CYP4F8, CYP4F12, PTGS2, PTGS1, PTGDS, HPGDS, PTGES3, PTGES2, PTGES, ACSL4, ACSL3, ACSL1, ACSL6, ACSL5, SLC27A2, CYP4F22, CYP4F2, CYP4F3, HPGD

Subsystem: Eicosanoid metabolism